One subsystem of Path2Models BMID000000141137, a genome-scale metabolic model of Thermodesulfovibrio yellowstonii (strain ATCC 51303 / DSM 11347 / YP87): 2 reactions and 8 genes.
The model assigns no subsystems; reactions are grouped by the KEGG pathway of their KEGG reaction, so a group may be only a fragment of its pathway. Arrows are two-way because the pipeline did not curate directions.

1. R08035, EC 1.8.99.3
   2,4,6-triaminotoluene <-> 2,4-Diamino-6-hydroxylaminotoluene  (intracellular)
   Genes: dsrA or dsrB
   KEGG R08035

2. R08034, EC 1.12.7.2, 1.12.99.6, 1.2.7.1, 1.2.7.4, 1.2.99.2, 2.1.1.245
   2,4-Diamino-6-nitrotoluene <-> 2,4-Diamino-6-hydroxylaminotoluene  (intracellular)
   Genes: THEYE_RS04480 or THEYE_RS04485 or porA or THEYE_RS04495 or THEYE_RS09595 or THEYE_RS09600
   KEGG R08034

Genes: dsrA, dsrB, THEYE_RS04480, THEYE_RS04485, porA, THEYE_RS04495, THEYE_RS09595, THEYE_RS09600

Subsystem: Nitrotoluene degradation